# RNA degradation - Synechocystis sp. PCC 6803 GT-I
KEGG pathway syt03018
Organism: Synechocystis sp. PCC 6803 GT-I (Prokaryotes > Bacteria > Cyanobacteriota > Synechocystis)
The steps and any description are KEGG's general ones. This genome's genes are matched to them by orthology.
Class: Genetic Information Processing > Folding, sorting and degradation

## Genes
  rne (SYNGTI_0080): ribonuclease E [K08300; EC 3.1.26.12]
  eno (SYNGTI_3042): enolase [K01689; EC 4.2.1.11]
  pnp (SYNGTI_0083): polyribonucleotide nucleotidyltransferase [K00962; EC 2.7.7.8]
  zam (SYNGTI_0706): protein conferring resistance to acetazolamide [K12573; EC 3.1.13.1]
  deaD (SYNGTI_2593): ATP-dependent RNA helicase DeaD [K05592; EC 5.6.2.7]
  recQ (SYNGTI_0887): ATP-dependent DNA helicase RecQ [K03654; EC 5.6.2.4]
  slr0551 (SYNGTI_2907): hypothetical protein [K12574; EC 3.1.-.-]
  dnaK (SYNGTI_2326): DnaK protein [K04043]
  dnaK (SYNGTI_0548): DnaK protein [K04043]
  dnaK (SYNGTI_2095): DnaK protein [K04043]
  groEL (SYNGTI_0837): 60kDa chaperonin GroEL [K04077; EC 5.6.1.7]
  groEL-2 (SYNGTI_2275): 60kDa chaperonin [K04077; EC 5.6.1.7]
  ssr3341 (SYNGTI_1623): hypothetical protein [K03666]
  ppk (SYNGTI_2697): polyphosphate kinase [K00937; EC 2.7.4.1]
